One subsystem of AGORA2 Streptococcus pyogenes MGAS315, a genome-scale metabolic model of Streptococcus pyogenes MGAS315, version 2.01: 23 reactions and 15 genes.

- 2 ATP + L-glutamine + H2O + Bicarbonate => 2 ADP + Carbamoyl phosphate + L-glutamate + 2 H+ + phosphate in the cytosol. Carbamoyl-Phosphate Synthase (Glutamine-Hydrolysing) (EC 6.3.5.5), encoded by SPYM3_RS03135 and SPYM3_RS03130.
- L-aspartate + Carbamoyl phosphate => N-Carbamoyl-L-aspartate + H+ + phosphate in the cytosol. aspartate carbamoyltransferase (EC 2.1.3.2), encoded by SPYM3_RS03125.
- (S)-dihydroorotate + H2O <=> N-Carbamoyl-L-aspartate + H+ in the cytosol. Dihydroorotase (EC 3.5.2.3), encoded by SPYM3_RS03440.
- ATP + L-glutamine + H2O + UTP => ADP + CTP + L-glutamate + 2 H+ + phosphate in the cytosol. CTP Synthase (Glutamine) (EC 6.3.4.2), encoded by SPYM3_RS08475.
- (S)-dihydroorotate + Ubiquinone-8 => Orotate + Ubiquinol-8 in the cytosol. dihydoorotic acid dehydrogenase (quinone8) (EC 1.3.5.2), encoded by SPYM3_RS05760 and unknown gene.
- Orotate + 5-Phospho-alpha-D-ribose 1-diphosphate => Orotidine 5-phosphate + Diphosphate in the cytosol. Orotidine-5-phosphate pyrophosphate phosphoribosyltransferase (EC 2.4.2.10), encoded by SPYM3_RS03415.
- H+ + Orotidine 5-phosphate => CO2 + UMP in the cytosol. Orotidine-5-Phosphate Decarboxylase (EC 4.1.1.23), encoded by SPYM3_RS03410.
- (S)-dihydroorotate + Menaquinone 8 => Menaquinol 8 + Orotate in the cytosol. dihydroorotic acid (menaquinone-8) (EC 1.3.5.2), encoded by SPYM3_RS05760 and unknown gene.
- ATP + Uridine => ADP + H+ + UMP in the cytosol. Uridine Kinase (ATP:Uridine) (EC 2.7.1.213, 2.7.1.48), encoded by SPYM3_RS05520.
- Cytidine + dCTP => CMP + dCDP + H+ in the cytosol. cytidine kinase (dCTP:Cytidine) (EC 2.7.1.48), encoded by SPYM3_RS05520.
- Cytidine + dUTP => CMP + dUDP + H+ in the cytosol. cytidine kinase (dUTP:Cytidine) (EC 2.7.1.48), encoded by SPYM3_RS05520.
- Cytidine + dATP => CMP + dADP + H+ in the cytosol. cytidine kinase (dATP:Cytidine) (EC 2.7.1.48), encoded by SPYM3_RS05520.
- Cytidine + dGTP => CMP + dGDP + H+ in the cytosol. cytidine kinase (dGTP:Cytidine) (EC 2.7.1.48), encoded by SPYM3_RS05520.
- Cytidine + dTTP => CMP + dTDP + H+ in the cytosol. cytidine kinase (dTTP:Cytidine) (EC 2.7.1.48), encoded by SPYM3_RS05520.
- GTP + Uridine => GDP + H+ + UMP in the cytosol. uridine kinase (GTP:Uridine) (EC 2.7.1.48), encoded by SPYM3_RS05520.
- ITP(3-) + Uridine => H+ + IDP(3-) + UMP in the cytosol. uridine kinase (ITP:Uridine) (EC 2.7.1.48), encoded by SPYM3_RS05520.
- Uridine + UTP => H+ + UDP + UMP in the cytosol. uridine kinase (UTP:Uridine) (EC 2.7.1.48), encoded by SPYM3_RS05520.
- dCTP + Uridine => dCDP + H+ + UMP in the cytosol. uridine kinase (dCTP:Uridine) (EC 2.7.1.48), encoded by SPYM3_RS05520.
- dUTP + Uridine => dUDP + H+ + UMP in the cytosol. uridine kinase (dUTP:Uridine) (EC 2.7.1.48), encoded by SPYM3_RS05520.
- dATP + Uridine => dADP + H+ + UMP in the cytosol. uridine kinase (dATP:Uridine) (EC 2.7.1.48), encoded by SPYM3_RS05520.
- dGTP + Uridine => dGDP + H+ + UMP in the cytosol. uridine kinase (dGTP:Uridine) (EC 2.7.1.48), encoded by SPYM3_RS05520.
- dTTP + Uridine => dTDP + H+ + UMP in the cytosol. uridine kinase (dTTP:Uridine) (EC 2.7.1.48), encoded by SPYM3_RS05520.
- alpha-D-Ribose 5-phosphate + uracil <=> H2O + Pseudouridine 5-phosphate in the cytosol. yUMP synthetase (EC 4.2.1.70), encoded by (SPYM3_RS08510 and SPYM3_RS04790) or (unknown gene and SPYM3_RS03110 and (SPYM3_RS05630 or SPYM3_RS05405) and unknown gene and SPYM3_RS01630 and unknown gene).

Genes: SPYM3_RS03125, SPYM3_RS03135, SPYM3_RS03130, SPYM3_RS08475, SPYM3_RS05760, SPYM3_RS03440, SPYM3_RS03410, SPYM3_RS03415, SPYM3_RS05520, SPYM3_RS08510, SPYM3_RS04790, SPYM3_RS03110, SPYM3_RS05630, SPYM3_RS05405, SPYM3_RS01630

Subsystem: Pyrimidine synthesis